One subsystem of 488.146 (emmamglass/PATHGENN), a genome-scale metabolic model of Neisseria mucosa: 3 reactions and 3 genes.
The model file names no subsystems; reactions are grouped by the subsystem or pathway that their identifiers have in BiGG, VMH, KEGG or MetaCyc, so a group may be only a fragment of its pathway.
Identifiers like nsf:FAH66_02595 are KEGG genes, often of other species, which seem to stand in for this genome's matching genes.

1. 1-deoxy-1-imino-D-erythrose 4-phosphate synthase, EC 2.2.1.1
   ribose-5-phosphate + Aminofructose 6-phosphate <=> Iminoerythrose 4-phosphate + Sedoheptulose7-phosphate  (cytosol)
   Genes: nsf:FAH66_02595

2. R09854
   Isobutyryl-CoA + N-desmethyl-4,5-desepoxy-maytansinol <=> N-demethyl--4,5-desepoxy-ansamitocin P-3 + CoA  (cytosol)
   Genes: apre:CNX65_16235

3. rxn04448, EC 4.2.1.144
   AminoDHS => AHBA + H2O + H+  (cytosol)
   Genes: ccz:CCALI_00632

Genes: nsf:FAH66_02595, apre:CNX65_16235, ccz:CCALI_00632

Subsystem: Biosynthesis of ansamycins